One subsystem of Model Exported from COBRA Toolbox (hongzhonglu/yeast_GEM_multi_omics_analysis), a genome-scale metabolic model of Saccharomyces cerevisiae S288C: 10 reactions and 18 genes.

- H+ + hydrogen peroxide + TRX1 -> 2 H2O + TRX1 disulphide in the cytoplasm. hydrogen peroxide reductase (thioredoxin), encoded by (TRX2 [YGR209C] and AHP1 [YLR109W]) or (TRX1 [YLR043C] and AHP1 [YLR109W]). MetaNetX ID curated (PR #220) | model.S(608,437) curated (PR #222)
- H+ + hydrogen peroxide + TRX1 -> 2 H2O + TRX1 disulphide in the cytoplasm. thioredoxin, encoded by (TRX2 [YGR209C] and DOT5 [YIL010W]) or (DOT5 [YIL010W] and TRX1 [YLR043C]). MetaNetX ID curated (PR #220) | model.S(607,795) curated (PR #222)
- NADPH + TRX1 disulphide -> NADP(+) + TRX1 in the cytoplasm. thioredoxin reductase (NADPH), encoded by (TRR1 [YDR353W] and TRX2 [YGR209C]) or (TRR1 [YDR353W] and TRX1 [YLR043C]) or TRR1 [YDR353W]. alternative MetaNetX ID MNXR137353 (PR #220) | model.S(601,796) curated (PR #222)
- H2O + L-cysteinylglycine <-> L-cysteine + L-glycine in the cytoplasm. L-cysteinylglycine dipeptidase, encoded by DUG1 [YFR044C]. added after new annotation (PR #142)
- H2O + R-S-Cysteinylglycine <-> L-glycine + S-Substituted L-cysteine in the cytoplasm. Cys-Gly metallodipeptidase DUG1 (EC 3.4.13.-) (Deficient in utilization of glutathione protein 1) (GSH degradosomal complex subunit DUG1), encoded by DUG1 [YFR044C]. added after new annotation (PR #142)
- S-adenosylmethioninamine + cadaverine -> 5'-S-methyl-5'-thioadenosine + H+ + aminopropylcadaverine in the cytoplasm. S-adenosylmethioninamine:cadaverine 3-aminopropyltransferase, encoded by SPE3 [YPR069C] or SPE4 [YLR146C]. New rxns from databases curation (PR #304)
- glutathione disulfide + H+ + NADPH -> 2 glutathione + NADP(+) in the cytoplasm. glutathione oxidoreductase, encoded by (GRX1 [YCL035C] and GLR1 [YPL091W]) or (GRX3 [YDR098C] and GLR1 [YPL091W]) or (GRX2 [YDR513W] and GLR1 [YPL091W]) or (GRX4 [YER174C] and GLR1 [YPL091W]).
- 2 glutathione + hydrogen peroxide -> glutathione disulfide + 2 H2O in the cytoplasm. glutathione peridoxase, encoded by URE2 [YNL229C] or GPX2 [YBR244W] or GRX1 [YCL035C] or GRX2 [YDR513W] or HYR1 [YIR037W] or GPX1 [YKL026C]. rxnDirection curated (PR #227)
- glutathione disulfide + H+ + NADPH -> 2 glutathione + NADP(+) in the cytoplasm. glutathione oxidoreductase, encoded by GRX5 [YPL059W] and GLR1 [YPL091W].
- 2 glutathione + hydrogen peroxide -> glutathione disulfide + 2 H2O in the cytoplasm. glutathione peroxidase, mitochondria, encoded by GRX5 [YPL059W]. rxnDirection curated (PR #227)

Genes: GRX1, GLR1, GRX3, GRX2, GRX4, GRX5, URE2, GPX2, HYR1, GPX1, TRX2, AHP1, TRX1, DOT5, TRR1, DUG1, SPE3, SPE4

Subsystem: Glutathione metabolism